One subsystem of SRR9275057.asm1 (Gibbons-Lab/2021_microbiome_course_data), a genome-scale metabolic model of an organism or community that the file does not name: 3 reactions and 3 genes.
The model file names no subsystems; reactions are grouped by the subsystem or pathway that their identifiers have in BiGG, VMH, KEGG or MetaCyc, so a group may be only a fragment of its pathway.

- D-Glucose 6-phosphate => 1D-myo-Inositol 1-phosphate in the cytosol. Myo Inositol 1 phosphate synthase (EC 5.5.1.4), encoded by k141_94_2. MetaNetX MNXR101571.
- D-Glucose 6-phosphate <=> 1D-myo-Inositol 3-phosphate in the cytosol. 1D-myo-inositol-3-phosphate lyase (isomerizing) (EC 5.5.1.4), encoded by k141_94_2. Rhea 10716, 10717; KEGG R07324; MetaNetX MNXR101575.
- H2O + 1D-myo-Inositol 3-phosphate => Myo-Inositol + Phosphate in the cytosol. 1D-myo-Inositol 3-phosphate phosphohydrolase (EC 3.1.3.25), encoded by k141_106_68 or k141_90_61. Rhea 30739, 30740; KEGG R01187; MetaNetX MNXR101574.

Subsystem: Inositol phosphate metabolism